A KEGG organism pathway
Organism: Leptospira biflexa serovar Patoc Patoc 1 (Ames) (Prokaryotes > Bacteria > Spirochaetota > Leptospira)
The steps and any description are KEGG's general ones. This genome's genes are matched to them by orthology.

[Genes]
- recJ (LBF_1255): Single-stranded DNA-specific exonuclease [K07462; EC 3.1.-.-]
- ssb (LBF_2045): Single-stranded DNA-binding protein [K03111]
- LBF_2873: Single-strand DNA binding protein family [K03111]
- recF (LBF_0006): Recombinational DNA repair ATPase [K03629]
- recO (LBF_2037): Recombinational DNA repair protein [K03584]
- recR (LBF_3348): Recombinational DNA repair protein [K06187]
- recA (LBF_2374): RecA recombinase [K03553]
- polA (LBF_0651): DNA-directed DNA polymerase [K02335; EC 2.7.7.7]
- ruvA (LBF_1447): Holliday junction specific DNA binding protein [K03550]
- ruvB (LBF_0505): Holliday junction DNA helicase [K03551; EC 5.6.2.4]
- ruvC (LBF_3203): Crossover junction endoribonuclease [K01159; EC 3.1.21.10]
- LBF_0338: ATP-dependent DNA helicase, recG-related [K03655; EC 5.6.2.4]
- LBF_2161: transcriptional regulator [K03655; EC 5.6.2.4]
- recB (LBF_5019): Exodeoxyribonuclease V, beta subunit [K03582; EC 3.1.11.5]
- recC (LBF_5020): Exodeoxyribonuclease V, gamma subunit [K03583; EC 3.1.11.5]
- recD (LBF_5018): Exodeoxyribonuclease V, alpha subunit [K03581; EC 3.1.11.5]
- dnaE (LBF_2837): DNA-directed DNA polymerase, alpha subunit [K02337; EC 2.7.7.7]
- dnaN (LBF_0005): DNA-directed DNA polymerase, beta subunit [K02338; EC 2.7.7.7]
- dnaX-1 (LBF_0003): DNA polymerase III gamma and tau subunits [K02343; EC 2.7.7.7]
- dnaX-2 (LBF_3346): DNA polymerase III, gamma and tau subunits [K02343; EC 2.7.7.7]
- holA (LBF_0015): DNA-directed DNA polymerase, delta subunit [K02340; EC 2.7.7.7]
- priA (LBF_1606): Primosomal protein N' [K04066; EC 5.6.2.4]

The pathway described above: Homologous recombination - Leptospira biflexa serovar Patoc Patoc 1 (Ames)
KEGG pathway lbf03440
Class: Genetic Information Processing > Replication and repair
